# Steroid degradation - Nocardioides sp. QY071
KEGG pathway nocq00984
Organism: Nocardioides sp. QY071 (Prokaryotes > Bacteria > Actinomycetota > Nocardioides)
Genes are placed on KEGG's reference pathway by orthology. The organism may not use every step.
Only part of this genome's gene assignments is listed here.
Class: Metabolism > Xenobiotics biodegradation and metabolism

[Reactions]
  (2E)-3-[(3aS,4S,5R,7aS)-5-Hydroxy-7a-methyl-1-oxooctahydro-1H-inden-4-yl]prop-2-enoyl-CoA => 3-[(3aS,4S,5R,7aS)-5-Hydroxy-7a-methyl-1-oxooctahydro-1H-inden-4-yl]-3-hydroxypropanoyl-CoA. (2E)-3-[(3aS,4S,5R,7aS)-5-Hydroxy-7a-methyl-1-oxooctahydro-1H-inden-4-yl]prop-2-enoyl-CoA + H2O <=> 3-[(3aS,4S,5R,7aS)-5-Hydroxy-7a-methyl-1-oxooctahydro-1H-inden-4-yl]-3-hydroxypropanoyl-CoA (R13477, EC 4.2.1.-). Catalysed by enoyl-CoA hydratase: QI633_07535.
  3-[(3aS,4S,5R,7aS)-5-Hydroxy-7a-methyl-1-oxooctahydro-1H-inden-4-yl]-3-oxopropanoyl-CoA => Acetyl-CoA + (3aS,4S,5R,7aS)-5-Hydroxy-7a-methyl-1-oxooctahydro-1H-indene-4-carboxyl-CoA. 3-[(3aS,4S,5R,7aS)-5-Hydroxy-7a-methyl-1-oxooctahydro-1H-inden-4-yl]-3-oxopropanoyl-CoA + CoA <=> (3aS,4S,5R,7aS)-5-Hydroxy-7a-methyl-1-oxooctahydro-1H-indene-4-carboxyl-CoA + Acetyl-CoA (R13479, EC 2.3.1.16). Catalysed by acetyl-CoA acyltransferase: QI633_08710, QI633_08730.
  (3R)-2-(2-carboxyethyl)-3-methyl-6-oxocyclohex-1-ene-1-carboxyl-CoA => 9-Carboxy-6-methyl-3,7-dioxononanoyl-CoA. (3R)-2-(2-carboxyethyl)-3-methyl-6-oxocyclohex-1-ene-1-carboxyl-CoA + H2O <=> 9-Carboxy-6-methyl-3,7-dioxononanoyl-CoA (R13482, EC 4.1.-.-). Catalysed by COCHEA-CoA hydrolase beta subunit: QI633_11990, QI633_24875.
  9-Carboxy-6-methyl-3,7-dioxononanoyl-CoA => Acetyl-CoA + 7-Carboxy-4-methyl-5-oxoheptanoyl-CoA. 9-Carboxy-6-methyl-3,7-dioxononanoyl-CoA + CoA <=> 7-Carboxy-4-methyl-5-oxoheptanoyl-CoA + Acetyl-CoA (R13483, EC 2.3.1.16). Catalysed by acetyl-CoA acyltransferase: QI633_08710, QI633_08730.
  Delta4-Dafachronic acid => (25S)-3-Oxocholest-4-en-26-oyl-CoA. ATP + Delta4-Dafachronic acid + CoA <=> AMP + Diphosphate + (25S)-3-Oxocholest-4-en-26-oyl-CoA (R10770, EC 6.2.1.42). Catalysed by 3-oxocholest-4-en-26-oate---CoA ligase: QI633_06050.
  (25R)-3-Oxocholest-4-en-26-oate => (25R)-3-Oxocholest-4-en-26-oyl-CoA. (25R)-3-Oxocholest-4-en-26-oate + ATP + CoA <=> (25R)-3-Oxocholest-4-en-26-oyl-CoA + AMP + Diphosphate (R13461, EC 6.2.1.42). Catalysed by 3-oxocholest-4-en-26-oate---CoA ligase: QI633_06050.
  (25R)-3-Oxocholest-4-en-26-oyl-CoA <=> (25S)-3-Oxocholest-4-en-26-oyl-CoA (R13462, EC 5.1.99.4). Catalysed by alpha-methylacyl-CoA racemase: QI633_18125.
  3,24-Dioxocholest-4-en-26-oyl-CoA => Propanoyl-CoA + 3-Oxochol-4-en-24-oyl-CoA. 3,24-Dioxocholest-4-en-26-oyl-CoA + CoA <=> 3-Oxochol-4-en-24-oyl-CoA + Propanoyl-CoA (R13467, EC 2.3.1.16). Catalysed by acetyl-CoA acyltransferase: QI633_08710, QI633_08730.
  3,22-Dioxochol-4-en-24-oyl-CoA => Acetyl-CoA + 3-Oxopregnene-20-carboxyl-CoA. 3,22-Dioxochol-4-en-24-oyl-CoA + CoA <=> 3-Oxopregnene-20-carboxyl-CoA + Acetyl-CoA (R13471, EC 2.3.1.16). Catalysed by acetyl-CoA acyltransferase: QI633_08710, QI633_08730.
  17-Hydroxy-3-oxo-4-pregnene-20-carboxyl-CoA => Propanoyl-CoA + Androstenedione. 17-Hydroxy-3-oxo-4-pregnene-20-carboxyl-CoA <=> Androstenedione + Propanoyl-CoA (R13474, EC 4.1.3.-). Catalysed by 17-hydroxy-3-oxo-4-pregnene-20-carboxyl-CoA lyase: QI633_08700.
